A KEGG organism pathway
Organism: Phytophthora sojae (Eukaryotes > Protists > Stramenopiles > Oomycetes)
Derived from the reference map by orthology, which does not show that the pathway is active here.

[Reaction sequence 1]
(1) Oxaloacetate + Acetyl-CoA => Citrate. Citrate + CoA <=> Acetyl-CoA + H2O + Oxaloacetate (R00351, EC 2.3.3.1). Catalysed by citrate synthase: PHYSODRAFT_542471.
(2) Citrate => Isocitrate. Citrate <=> cis-Aconitate + H2O (R01325, EC 4.2.1.3). Catalysed by aconitate hydratase: PHYSODRAFT_293395. Then: Isocitrate <=> cis-Aconitate + H2O (R01900, EC 4.2.1.3). Catalysed by aconitate hydratase: PHYSODRAFT_293395. Alternatively: Citrate <=> Isocitrate (R01324, EC 4.2.1.3). Catalysed by aconitate hydratase: PHYSODRAFT_293395.
(3) Isocitrate => 2-Oxoglutarate. Isocitrate + NADP+ <=> Oxalosuccinate + NADPH + H+ (R01899, EC 1.1.1.42). Catalysed by isocitrate dehydrogenase: PHYSODRAFT_354100, PHYSODRAFT_507404. Then: Oxalosuccinate <=> 2-Oxoglutarate + CO2 (R00268, EC 1.1.1.42). Catalysed by isocitrate dehydrogenase: PHYSODRAFT_354100, PHYSODRAFT_507404. Alternatively: Isocitrate + NADP+ <=> 2-Oxoglutarate + CO2 + NADPH + H+ (R00267, EC 1.1.1.42). Catalysed by isocitrate dehydrogenase: PHYSODRAFT_354100, PHYSODRAFT_507404.

[Reaction sequence 2]
(1) L-Glutamate => N-Acetyl-L-glutamate. Acetyl-CoA + L-Glutamate <=> CoA + N-Acetyl-L-glutamate (R00259, EC 2.3.1.1). Catalysed by glutamate N-acetyltransferase / amino-acid N-acetyltransferase: PHYSODRAFT_362512; amino-acid N-acetyltransferase: PHYSODRAFT_313245.
(2) N-Acetyl-L-glutamate => N-Acetyl-L-glutamate 5-phosphate. ATP + N-Acetyl-L-glutamate <=> ADP + N-Acetyl-L-glutamate 5-phosphate (R02649, EC 2.7.2.8). Catalysed by N-acetyl-gamma-glutamyl-phosphate reductase / acetylglutamate kinase: PHYSODRAFT_358351.
(3) N-Acetyl-L-glutamate 5-phosphate => N-Acetyl-L-glutamate 5-semialdehyde. N-Acetyl-L-glutamate 5-semialdehyde + Orthophosphate + NADP+ <=> N-Acetyl-L-glutamate 5-phosphate + NADPH + H+ (R03443, EC 1.2.1.38). Catalysed by N-acetyl-gamma-glutamyl-phosphate reductase / acetylglutamate kinase: PHYSODRAFT_358351.
(4) N-Acetyl-L-glutamate 5-semialdehyde => N-Acetylornithine. N-Acetylornithine + 2-Oxoglutarate <=> N-Acetyl-L-glutamate 5-semialdehyde + L-Glutamate (R02283, EC 2.6.1.11). Catalysed by acetylornithine aminotransferase: PHYSODRAFT_564720.
(5) N-Acetylornithine => L-Ornithine. N-Acetylornithine + H2O <=> Acetate + L-Ornithine (R00669, EC 3.5.1.14, 3.5.1.16). Catalysed by acetylornithine deacetylase: PHYSODRAFT_347379, PHYSODRAFT_355203; aminoacylase: PHYSODRAFT_344735, PHYSODRAFT_349947, PHYSODRAFT_358729. Alternatively: N-Acetylornithine + L-Glutamate <=> L-Ornithine + N-Acetyl-L-glutamate (R02282, EC 2.3.1.35). Catalysed by glutamate N-acetyltransferase / amino-acid N-acetyltransferase: PHYSODRAFT_362512.

[Reaction sequence 3]
(1) Pyruvate => (S)-2-Acetolactate. (S)-2-Acetolactate + CO2 <=> 2 Pyruvate (R00226, EC 2.2.1.6). Catalysed by acetolactate synthase I/II/III large subunit: PHYSODRAFT_248814.
(2) (S)-2-Acetolactate <=> 3-Hydroxy-3-methyl-2-oxobutanoic acid (R05071, EC 1.1.1.86). Catalysed by ketol-acid reductoisomerase: PHYSODRAFT_537835.
(3) 3-Hydroxy-3-methyl-2-oxobutanoic acid => (R)-2,3-Dihydroxy-3-methylbutanoate. (R)-2,3-Dihydroxy-3-methylbutanoate + NADP+ <=> 3-Hydroxy-3-methyl-2-oxobutanoic acid + NADPH + H+ (R04440, EC 1.1.1.86). Catalysed by ketol-acid reductoisomerase: PHYSODRAFT_537835.
  Alternative to steps 2-3: (S)-2-Acetolactate => (R)-2,3-Dihydroxy-3-methylbutanoate. (R)-2,3-Dihydroxy-3-methylbutanoate + NADP+ <=> (S)-2-Acetolactate + NADPH + H+ (R04439, EC 1.1.1.86). Catalysed by ketol-acid reductoisomerase: PHYSODRAFT_537835.
(4) (R)-2,3-Dihydroxy-3-methylbutanoate => 3-Methyl-2-oxobutanoic acid. (R)-2,3-Dihydroxy-3-methylbutanoate <=> 3-Methyl-2-oxobutanoic acid + H2O (R04441, EC 4.2.1.9). Catalysed by dihydroxy-acid dehydratase: PHYSODRAFT_557322.
(5) 3-Methyl-2-oxobutanoic acid <=> L-Valine. L-Valine + 2-Oxoglutarate <=> 3-Methyl-2-oxobutanoic acid + L-Glutamate (R01214, EC 2.6.1.42). Catalysed by branched-chain amino acid aminotransferase: PHYSODRAFT_349622.
(6) New starting compound: 2-Oxobutanoate => (S)-2-Aceto-2-hydroxybutanoate. Pyruvate + 2-Oxobutanoate <=> (S)-2-Aceto-2-hydroxybutanoate + CO2 (R08648, EC 2.2.1.6). Catalysed by acetolactate synthase I/II/III large subunit: PHYSODRAFT_248814.
(7) (S)-2-Aceto-2-hydroxybutanoate <=> (R)-3-Hydroxy-3-methyl-2-oxopentanoate (R05069, EC 1.1.1.86). Catalysed by ketol-acid reductoisomerase: PHYSODRAFT_537835.
(8) (R)-3-Hydroxy-3-methyl-2-oxopentanoate => (R)-2,3-Dihydroxy-3-methylpentanoate. (R)-2,3-Dihydroxy-3-methylpentanoate + NADP+ <=> (R)-3-Hydroxy-3-methyl-2-oxopentanoate + NADPH + H+ (R05068, EC 1.1.1.86). Catalysed by ketol-acid reductoisomerase: PHYSODRAFT_537835.
(9) (R)-2,3-Dihydroxy-3-methylpentanoate => (S)-3-Methyl-2-oxopentanoic acid. (R)-2,3-Dihydroxy-3-methylpentanoate <=> (S)-3-Methyl-2-oxopentanoic acid + H2O (R05070, EC 4.2.1.9). Catalysed by dihydroxy-acid dehydratase: PHYSODRAFT_557322.
(10) (S)-3-Methyl-2-oxopentanoic acid <=> L-Isoleucine. L-Isoleucine + 2-Oxoglutarate <=> (S)-3-Methyl-2-oxopentanoic acid + L-Glutamate (R02199, EC 2.6.1.42). Catalysed by branched-chain amino acid aminotransferase: PHYSODRAFT_349622.

[Further reactions]
  (Z)-But-1-ene-1,2,4-tricarboxylate => Homoisocitrate. Homoisocitrate <=> (Z)-But-1-ene-1,2,4-tricarboxylate + H2O (R04371, EC 4.2.1.36). Catalysed by homoaconitate hydratase: PHYSODRAFT_562967.
  2-Oxoglutarate <=> L-Glutamate. L-Alanine + 2-Oxoglutarate <=> Pyruvate + L-Glutamate (R00258, EC 2.6.1.2). Catalysed by alanine transaminase: PHYSODRAFT_476244, PHYSODRAFT_477603.
  Links 2-Oxoglutarate + L-Phenylalanine and L-Glutamate + Phenylpyruvate. L-Phenylalanine + 2-Oxoglutarate <=> Phenylpyruvate + L-Glutamate (R00694, EC 2.6.1.1). Catalysed by aspartate aminotransferase, mitochondrial: PHYSODRAFT_284595.
  Links 2-Oxoglutarate + L-Tyrosine and L-Glutamate + 3-(4-Hydroxyphenyl)pyruvate. L-Tyrosine + 2-Oxoglutarate <=> 3-(4-Hydroxyphenyl)pyruvate + L-Glutamate (R00734, EC 2.6.1.1). Catalysed by aspartate aminotransferase, mitochondrial: PHYSODRAFT_284595.
  2-Oxoglutarate => Succinyl-CoA. 2-Oxoglutarate + CoA + NAD+ <=> Succinyl-CoA + CO2 + NADH + H+ (R08549, EC 1.2.1.105). Catalysed by 2-oxoglutarate dehydrogenase E1 component: PHYSODRAFT_347669, PHYSODRAFT_477094; dihydrolipoyl dehydrogenase: PHYSODRAFT_556052; 2-oxoglutarate dehydrogenase E2 component (dihydrolipoamide succinyltransferase): PHYSODRAFT_301304, PHYSODRAFT_540021.
  2-Oxoadipate => Glutaryl-CoA. 2-Oxoadipate + CoA + NAD+ <=> Glutaryl-CoA + CO2 + NADH + H+ (R01933, EC 1.2.1.-). Catalysed by dihydrolipoyl dehydrogenase: PHYSODRAFT_556052; 2-oxoglutarate dehydrogenase E2 component (dihydrolipoamide succinyltransferase): PHYSODRAFT_301304, PHYSODRAFT_540021; 2-oxoadipate dehydrogenase E1 component: PHYSODRAFT_561452.
  Pyruvate => Acetyl-CoA. Pyruvate + CoA + NAD+ <=> Acetyl-CoA + CO2 + NADH + H+ (R00209, EC 1.2.1.104). Catalysed by pyruvate dehydrogenase E1 component subunit alpha: PHYSODRAFT_353479; pyruvate dehydrogenase E1 component subunit beta: PHYSODRAFT_284579; dihydrolipoyl dehydrogenase: PHYSODRAFT_556052; pyruvate dehydrogenase E2 component (dihydrolipoyllysine-residue acetyltransferase): PHYSODRAFT_317375, PHYSODRAFT_562723.
  3-Methyl-2-oxobutanoic acid => 2-Methylpropanoyl-CoA. 3-Methyl-2-oxobutanoic acid + CoA + NAD+ <=> 2-Methylpropanoyl-CoA + CO2 + NADH + H+ (R01210, EC 1.2.1.25). Catalysed by 2-oxoisovalerate dehydrogenase E1 component subunit alpha: PHYSODRAFT_556912; 2-oxoisovalerate dehydrogenase E1 component subunit beta: PHYSODRAFT_561567; dihydrolipoyl dehydrogenase: PHYSODRAFT_556052; 2-oxoisovalerate dehydrogenase E2 component (dihydrolipoyl transacylase): PHYSODRAFT_334040.
  2-Oxobutanoate <=> (S)-2-Aminobutanoate. (S)-2-Aminobutanoate + 2-Oxoglutarate <=> 2-Oxobutanoate + L-Glutamate (R10991, EC 2.6.1.42). Catalysed by branched-chain amino acid aminotransferase: PHYSODRAFT_349622.
  (S)-3-Methyl-2-oxopentanoic acid => (S)-2-Methylbutanoyl-CoA. (S)-3-Methyl-2-oxopentanoic acid + CoA + NAD+ <=> (S)-2-Methylbutanoyl-CoA + CO2 + NADH + H+ (R03171, EC 1.2.1.25). Catalysed by 2-oxoisovalerate dehydrogenase E1 component subunit alpha: PHYSODRAFT_556912; 2-oxoisovalerate dehydrogenase E1 component subunit beta: PHYSODRAFT_561567; dihydrolipoyl dehydrogenase: PHYSODRAFT_556052; 2-oxoisovalerate dehydrogenase E2 component (dihydrolipoyl transacylase): PHYSODRAFT_334040.
  Oxaloacetate <=> L-Aspartate. L-Aspartate + 2-Oxoglutarate <=> Oxaloacetate + L-Glutamate (R00355, EC 2.6.1.1). Catalysed by aspartate aminotransferase, mitochondrial: PHYSODRAFT_284595.
  4-Methyl-2-oxopentanoate <=> L-Leucine. L-Leucine + 2-Oxoglutarate <=> 4-Methyl-2-oxopentanoate + L-Glutamate (R01090, EC 2.6.1.42). Catalysed by branched-chain amino acid aminotransferase: PHYSODRAFT_349622.
  4-Methyl-2-oxopentanoate => 3-Methylbutanoyl-CoA. 4-Methyl-2-oxopentanoate + CoA + NAD+ <=> 3-Methylbutanoyl-CoA + CO2 + NADH + H+ (R01651, EC 1.2.1.25). Catalysed by 2-oxoisovalerate dehydrogenase E1 component subunit alpha: PHYSODRAFT_556912; 2-oxoisovalerate dehydrogenase E1 component subunit beta: PHYSODRAFT_561567; dihydrolipoyl dehydrogenase: PHYSODRAFT_556052; 2-oxoisovalerate dehydrogenase E2 component (dihydrolipoyl transacylase): PHYSODRAFT_334040.
  L-Alanine <=> Pyruvate. L-Alanine + Glyoxylate <=> Pyruvate + Glycine (R00369, EC 2.6.1.44). Catalysed by alanine-glyoxylate transaminase / serine-glyoxylate transaminase / serine-pyruvate transaminase: PHYSODRAFT_315324.
  Links 2-Oxo-5-methylthiopentanoic acid and Homomethionine. 2-Oxo-5-methylthiopentanoic acid + L-Amino acid <=> Homomethionine + 2-Oxo acid (R08622, EC 2.6.1.-). Catalysed by branched-chain amino acid aminotransferase: PHYSODRAFT_349622.
  Links 2-Oxo-6-methylthiohexanoic acid and Dihomomethionine. 2-Oxo-6-methylthiohexanoic acid + L-Amino acid <=> Dihomomethionine + 2-Oxo acid (R08626, EC 2.6.1.-). Catalysed by branched-chain amino acid aminotransferase: PHYSODRAFT_349622.

The pathway described above: 2-Oxocarboxylic acid metabolism - Phytophthora sojae
KEGG pathway psoj01210
Class: Pathway map

[Modules complete in this genome]
  Ornithine biosynthesis, glutamate => ornithine (M00028)
  Citrate cycle, first carbon oxidation, oxaloacetate => 2-oxoglutarate (M00010)
  Citrate cycle, second carbon oxidation, 2-oxoglutarate => oxaloacetate (M00011)
  Pyruvate oxidation, pyruvate => acetyl-CoA (M00307)
